Pyruvate metabolism in Porphyromonadaceae nov ERR2221365
Subsystem of AGORA2 Porphyromonadaceae nov ERR2221365, a genome-scale metabolic model of Porphyromonadaceae nov ERR2221365, version 2.01. It holds 15 reactions and 13 genes.
Reactions are grouped by the subsystem they have in other AGORA2 strains.

1. aldehyde dehydrogenase (aminoacetaldehyde, nad[c]), EC 1.2.1.3
   Aminoacetaldehyde + H2O + NAD+ ⇌ Glycine + 2 H+ + NADH  (cytoplasm)
   Genes: ERR2221365.contigs.RAST.CDS.51
   MetaNetX MNXR27865

2. alcohol dehydrogenase (glycerol), EC 1.1.1.1
   D-Glyceraldehyde + H+ + NADH ⇌ Glycerol + NAD+  (cytoplasm)
   Genes: ERR2221365.contigs.RAST.CDS.932
   MetaNetX MNXR68334

3. alcohol dehydrogenase (butanol), EC 1.1.1.-
   butanol + NAD+ ⇌ Butanal + H+ + NADH  (cytoplasm)
   Genes: unknown gene and ERR2221365.contigs.RAST.CDS.2403
   MetaNetX MNXR15352

4. D-Lactate dehydrogenase irreversible, EC 1.1.2.4, 1.1.2.5
   2 Ferricytochrome c + D-lactate → 2 Ferrocytochrome C + 2 H+ + Pyruvate  (cytoplasm)
   Genes: ERR2221365.contigs.RAST.CDS.2924
   MetaNetX MNXR68632

5. D-Lactate Dehydrogenase, EC 1.1.1.28
   D-lactate + NAD+ ⇌ H+ + NADH + Pyruvate  (cytoplasm)
   Genes: ERR2221365.contigs.RAST.CDS.2924
   Rhea 16372; KEGG R00704; MetaNetX MNXR101037

6. pyruvate formate lyase, EC 2.3.1.54
   CoA + Pyruvate → Acetyl-CoA + Formate  (cytoplasm)
   Genes: ERR2221365.contigs.RAST.CDS.1338 or ERR2221365.contigs.RAST.CDS.1339
   MetaNetX MNXR4175

7. Pyruvate-flavodoxin oxidoreductase (EC 1.2.7.-), EC 1.2.7.1
   Acetyl-CoA + CO2 + Reduced ferredoxin ⇌ CoA + Oxidized ferredoxin + H+ + Pyruvate  (cytoplasm)
   Genes: ERR2221365.contigs.RAST.CDS.3029
   MetaNetX MNXR84837

8. pyruvate oxidase, EC 1.2.2.2
   H2O + Pyruvate + Ubiquinone-8 → Acetate + CO2 + Ubiquinol-8  (cytoplasm)
   Genes: ERR2221365.contigs.RAST.CDS.1541
   MetaNetX MNXR55841

9. acetate kinase, EC 2.7.2.1
   Acetate + ATP ⇌ Acetyl phosphate + ADP  (cytoplasm)
   Genes: ERR2221365.contigs.RAST.CDS.2115
   MetaNetX MNXR390

10. phosphotransacetylase, EC 2.3.1.8
   Acetyl-CoA + phosphate ⇌ Acetyl phosphate + CoA  (cytoplasm)
   Genes: ERR2221365.contigs.RAST.CDS.2114
   MetaNetX MNXR4502

11. D-lactate dehydrogenase, EC 1.1.2.4
   D-lactate + Ubiquinone-8 → Pyruvate + Ubiquinol-8  (cytoplasm)
   Genes: ERR2221365.contigs.RAST.CDS.2924
   MetaNetX MNXR69308

12. Malic Enzyme (NADP), EC 1.1.1.40
   L-malate + NADP+ → CO2 + NADPH + Pyruvate  (cytoplasm)
   Genes: ERR2221365.contigs.RAST.CDS.1733
   Rhea 18256; KEGG R00216; MetaNetX MNXR101443

13. Methylglyoxal Synthase, EC 4.2.3.3
   Dihydroxyacetone phosphate → methylglyoxal + phosphate  (cytoplasm)
   Genes: ERR2221365.contigs.RAST.CDS.311
   Rhea 17940; KEGG R01016; MetaNetX MNXR101551

14. Lactoylglutathione Lyase, EC 4.4.1.5
   Reduced glutathione + methylglyoxal → (R)-S-lactoylglutathionate(1-)  (cytoplasm)
   Genes: ERR2221365.contigs.RAST.CDS.1679
   Rhea 19072; KEGG R02530; MetaNetX MNXR100355

15. phosphoenolpyruvate carboxylase, reversible, EC 4.1.1.31
   H+ + Oxaloacetate + phosphate ⇌ CO2 + H2O + Phosphoenolpyruvate  (cytoplasm)
   MetaNetX MNXR4381